1950427.0 (lanl/friendlyNets): superpathway of chorismate metabolism
Organism: Bacteroidales bacterium UBA1745
4 reactions and 2 genes.
The model file names no subsystems; reactions are grouped by the subsystem or pathway that their identifiers have in BiGG, VMH, KEGG or MetaCyc, so a group may be only a fragment of its pathway.

- 1-4-Dihydroxy-2-naphthoate + Farnesylfarnesylgeraniol -> 2-Demethylmenaquinol 8 + CO2 + PPi in the cytosol. 1,4-dihydroxy-2-naphthoate octaprenyltransferase (EC 2.5.1.74), encoded by MDA3821459.1.
- S-Adenosyl-L-methionine + 2-Demethylmenaquinol 8 -> S-Adenosyl-homocysteine + H+ + Menaquinol 8 in the cytosol. S-adenosylmethione:2-demthylmenaquinole methyltransferase (menaquinone 8) (EC 2.1.1.163), no gene assigned.
- H2O + GTP -> Formate + H+ + 7,8-Dihydroneopterin 3'-triphosphate in the cytosol. GTP 7,8-8,9-dihydrolase (EC 3.5.4.16), encoded by MDA3822970.1.
- S-Adenosyl-L-methionine + 2-Octaprenyl-3-methyl-5-hydroxy-6-methoxy-1,4-benzoquinone -> S-Adenosyl-homocysteine + H+ + Ubiquinol-8 in the cytosol. 5-demethylubiquinone-8 methyltransferase (EC 2.1.1.64), no gene assigned.

Genes: MDA3821459.1, MDA3822970.1